Lactobacillus casei W56 (Tjmoutinho/Lactobacillus): Fatty acid biosynthesis
Organism: Lacticaseibacillus casei W56
12 reactions and 5 genes.
The model file names no subsystems; reactions are grouped by the subsystem or pathway that their identifiers have in BiGG, VMH, KEGG or MetaCyc, so a group may be only a fragment of its pathway.

reaction | equation | compartment | EC | gene rule | PMID
[Acyl-carrier-protein] acetyltransferase | CoA + H+ + hexadecanoyl-acp ⇌ Palmitoyl-CoA + ACP | cytosol | - | 1215914_._3_._peg_._2356 | -
Malonyl-CoA:[acyl-carrier-protein] S-malonyltransferase | H+ + Malonyl-CoA + ACP ⇌ CoA + Malonyl-acyl-carrierprotein- | cytosol | 2.3.1.39, 2.3.1.85, 2.3.1.86 | 1215914_._3_._peg_._2356 | -
butyryl-[acyl-carrier protein]:malonyl-[acyl-carrier-protein] C-acyltransferase (decarboxylating) | Butyryl-ACP + Malonyl-acyl-carrierprotein- → CO2 + 3-Oxohexanoyl-[acp] + ACP | cytosol | 2.3.1.179, 2.3.1.180, 2.3.1.41 | 1215914_._3_._peg_._2353 and 1215914_._3_._peg_._2359 | -
acetyl-CoA:[acyl-carrier-protein] S-acetyltransferase | Acetyl-CoA + ACP ⇌ CoA + Acetyl-ACP | cytosol | 2.3.1.179, 2.3.1.180, 2.3.1.38 | 1215914_._3_._peg_._2353 and 1215914_._3_._peg_._2359 | -
Acyl-[acyl-carrier-protein]:malonyl-[acyl-carrier-protein] C-acyltransferase (decarboxylating) | Malonyl-acyl-carrierprotein- + Acetyl-ACP → CO2 + Acetoacetyl-ACP + ACP | cytosol | 2.3.1.179, 2.3.1.180, 2.3.1.41 | 1215914_._3_._peg_._2353 and 1215914_._3_._peg_._2359 | -
hexanoyl-[acyl-carrier protein]:malonyl-[acyl-carrier-protein] C-acyltransferase (decarboxylating) | H+ + Hexanoyl-ACP + Malonyl-acyl-carrierprotein- → CO2 + 3-oxooctanoyl-acp + ACP | cytosol | 2.3.1.179, 2.3.1.180, 2.3.1.41 | 1215914_._3_._peg_._2353 and 1215914_._3_._peg_._2359 | -
Decanoyl-[acyl-carrier protein]:malonyl-[acyl-carrier-protein] C-acyltransferase (decarboxylating) | Decanoyl-ACP + Malonyl-acyl-carrierprotein- → CO2 + 3-oxododecanoyl-acp + ACP | cytosol | 2.3.1.179, 2.3.1.180, 2.3.1.41 | 1215914_._3_._peg_._2353 and 1215914_._3_._peg_._2359 | -
dodecanoyl-[acyl-carrier-protein]:malonyl-[acyl-carrier-protein] C-acyltransferase (decarboxylating) | Dodecanoyl-ACP + Malonyl-acyl-carrierprotein- → CO2 + 3-oxotetradecanoyl-acp + ACP | cytosol | 2.3.1.179, 2.3.1.180, 2.3.1.41 | 1215914_._3_._peg_._2353 and 1215914_._3_._peg_._2359 | -
Tetradecanoyl-[acyl-carrier protein]:malonyl-[acyl-carrier-protein] C-acyltransferase (decarboxylating) | Myristoyl-ACP + Malonyl-acyl-carrierprotein- → CO2 + 3-oxohexadecanoyl-acp + ACP | cytosol | 2.3.1.179, 2.3.1.180, 2.3.1.41 | 1215914_._3_._peg_._2353 and 1215914_._3_._peg_._2359 | -
Octanoyl-[acyl-carrier protein]:malonyl-[acyl-carrier-protein] C-acyltransferase (decarboxylating) | Octanoyl-ACP + Malonyl-acyl-carrierprotein- → CO2 + 3-oxodecanoyl-acp + ACP | cytosol | 2.3.1.179, 2.3.1.180, 2.3.1.41 | 1215914_._3_._peg_._2353 and 1215914_._3_._peg_._2359 | -
Palmitate:CoA ligase (AMP-forming) | ATP + CoA + Palmitate → PPi + AMP + H+ + Palmitoyl-CoA | cytosol | 6.2.1.3 | 1215914_._3_._peg_._2697 | -
Acetyl-CoA:carbon-dioxide ligase (ADP-forming) | ATP + Acetyl-CoA + H2CO3 ⇌ ADP + Phosphate + H+ + Malonyl-CoA | cytosol | 6.4.1.2 | 1215914_._3_._peg_._2126 | -

Genes: 1215914_._3_._peg_._2353, 1215914_._3_._peg_._2359, 1215914_._3_._peg_._2356, 1215914_._3_._peg_._2697, 1215914_._3_._peg_._2126